# Pinene, camphor and geraniol degradation - Sphingobium sp. SYK-6
KEGG pathway ssy00907
Organism: Sphingobium sp. SYK-6 (Prokaryotes > Bacteria > Alphaproteobacteria > Sphingobium)
Derived from the reference map by orthology, which does not show that the pathway is active here.
Class: Metabolism > Metabolism of terpenoids and polyketides

[Reactions]
* 3-Hydroxy-3-(4-methylpent-3-en-1-yl)glutaryl-CoA => 7-Methyl-3-oxo-6-octenoyl-CoA. 3-Hydroxy-3-(4-methylpent-3-en-1-yl)glutaryl-CoA <=> 7-Methyl-3-oxo-6-octenoyl-CoA + Acetate (R08090, EC 4.1.3.4). Catalysed by hydroxymethylglutaryl-CoA lyase: SLG_11230.
* (2E)-5-Methylhexa-2,4-dienoyl-CoA => 3-Hydroxy-5-methylhex-4-enoyl-CoA. (2E)-5-Methylhexa-2,4-dienoyl-CoA + H2O <=> 3-Hydroxy-5-methylhex-4-enoyl-CoA (R08093, EC 4.2.1.17). Catalysed by enoyl-CoA hydratase: SLG_15980; 3-hydroxyacyl-CoA dehydrogenase / enoyl-CoA hydratase / 3-hydroxybutyryl-CoA epimerase: fadJ (SLG_21380).
* 3-Hydroxy-5-methylhex-4-enoyl-CoA => 5-Methyl-3-oxo-4-hexenoyl-CoA. 3-Hydroxy-5-methylhex-4-enoyl-CoA + NAD+ <=> 5-Methyl-3-oxo-4-hexenoyl-CoA + NADH + H+ (R08094, EC 1.1.1.35). Catalysed by 3-hydroxyacyl-CoA dehydrogenase / enoyl-CoA hydratase / 3-hydroxybutyryl-CoA epimerase: fadJ.
* cis-2-Methyl-5-isopropylhexa-2,5-dienoyl-CoA => 3-Hydroxy-2,6-dimethyl-5-methylene-heptanoyl-CoA. cis-2-Methyl-5-isopropylhexa-2,5-dienoyl-CoA + H2O <=> 3-Hydroxy-2,6-dimethyl-5-methylene-heptanoyl-CoA (R06411, EC 4.2.1.17). Catalysed by enoyl-CoA hydratase: SLG_15980; 3-hydroxyacyl-CoA dehydrogenase / enoyl-CoA hydratase / 3-hydroxybutyryl-CoA epimerase: fadJ.
* trans-2-Methyl-5-isopropylhexa-2,5-dienoyl-CoA => 3-Hydroxy-2,6-dimethyl-5-methylene-heptanoyl-CoA. trans-2-Methyl-5-isopropylhexa-2,5-dienoyl-CoA + H2O <=> 3-Hydroxy-2,6-dimethyl-5-methylene-heptanoyl-CoA (R06412, EC 4.2.1.17). Catalysed by enoyl-CoA hydratase: SLG_15980; 3-hydroxyacyl-CoA dehydrogenase / enoyl-CoA hydratase / 3-hydroxybutyryl-CoA epimerase: fadJ.
